One subsystem of B_producta (DriesClose/Validation-PaRMMoSaHN), a genome-scale metabolic model of an organism or community that the file does not name: 6 reactions and 5 genes.

- Glycolate + Ubiquinone-8 → Glyoxalate + Ubiquinol-8 in the cytosol. Glycolate oxidase (EC 1.1.99.14), no gene assigned.
- H+ + 2 Glyoxalate → CO2 + Tartronate semialdehyde in the cytosol. glyoxylate carboxy-lyase (dimerizing; tartronate-semialdehyde-forming) (EC 4.1.1.47), encoded by OCPOBL_03995 or OCPOBL_27655.
- H+ + Tartronate semialdehyde + NADH → NAD + Glycerate in the cytosol. (R)-Glycerate:NAD+ oxidoreductase (EC 1.1.1.60), encoded by OCPOBL_06065 or OCPOBL_13295.
- ATP + Glycerate → H+ + ADP + 2-Phospho-D-glycerate in the cytosol. ATP:(R)-glycerate 2-phosphotransferase (EC 2.7.1.31), encoded by OCPOBL_26865.
- H+ + Tartronate semialdehyde + NADPH → NADP + Glycerate in the cytosol. (R)-Glycerate:NADP+ oxidoreductase (EC 1.1.1.60), encoded by OCPOBL_06065 or OCPOBL_13295.
- H+ + FAD + Glycolate → Glyoxalate + FADH2 in the cytosol. Glycolate:(FAD) 2-oxidoreductase (EC 1.1.99.14), no gene assigned.

Subsystem: glycolate and glyoxylate degradation I